MCF7_Zielinski_2017_core_trimmed (MathCancer/PhysiCell): Reactions with no subsystem
Organism: Homo sapiens
21 reactions and 15 genes.

- 2 Acetyl-CoA ⇌ Acetoacetyl-CoA + CoA in the cytosol. acetyl-CoA C-acetyltransferase, encoded by ACAT2.
- Acetoacetyl-CoA + Acetyl-CoA + H2O → CoA + H+ + Hydroxymethylglutaryl-CoA in the cytosol. Hydroxymethylglutaryl CoA synthase (ir), encoded by HMGCS1 or HMGCS1.
- 2 Acetyl-CoA ⇌ Acetoacetyl-CoA + CoA in the mitochondrion. acetyl-CoA C-acetyltransferase, mitochondrial, encoded by (HADHA and HADHB) or ACAT1.
- N6-(1,2-Dicarboxyethyl)-AMP → AMP + Fumarate in the cytosol. adenylosuccinate lyase, encoded by ADSL or ADSL.
- (S)-2-[5-Amino-1-(5-phospho-D-ribosyl)imidazole-4-carboxamido]succinate → 5-Amino-1-(5-Phospho-D-ribosyl)imidazole-4-carboxamide + Fumarate in the cytosol. adenylosuccinate lyase, encoded by ADSL or ADSL.
- L-Aspartate + Carbamoyl phosphate ⇌ N-Carbamoyl-L-aspartate + H+ + Phosphate in the cytosol. aspartate carbamoyltransferase (reversible), encoded by CAD.
- 4,4-dimethylcholesta-8,14,24-trienol + H+ + NADPH ⇌ 4,4-dimethylzymosterol + NADP+ in the endoplasmic reticulum. C-14 sterol reductase, encoded by TM7SF2.
- Acetyl-CoA + L-Carnitine ⇌ O-Acetylcarnitine + CoA in the cytosol. carnitine O-acetyltransferase, no gene assigned.
- CMP + CTP ⇌ 2 CDP in the cytosol. cytidylate kinase (CMP,CTP), encoded by CMPK1.
- L-Glutamate + H2O + NAD+ → 2-Oxoglutarate + H+ + NADH + Ammonium in the mitochondrion. glutamate dehydrogenase (NAD) (mitochondrial), encoded by GLUD2 or GLUD1.
- Isocitrate + NADP+ ⇌ 2-Oxoglutarate + CO2 + NADPH in the mitochondrion. Isocitrate dehydrogenase (NADP+), encoded by IDH2.
- H+ + Bicarbonate ⇌ carbonic acid in the cytosol. carboxylic acid dissociation, no gene assigned.
- H2O + Stearoyl-CoA (n-C18:0CoA) ⇌ CoA + H+ + octadecanoate (n-C18:0) in the cytosol. RE0344C, encoded by ACOT6 or ACOT1 or BAAT.
- 0.587929 L-Alanine [cytosol] + 0.38028 L-Arginine [cytosol] + 0.323313 L-Asparagine [cytosol] + 0.261396 L-Aspartate [cytosol] + 35 ATP [cytosol] + 0.000620751 cardiolipin (homo sapiens) [cytosol] + 0.0332477 CTP [cytosol] + 0.00102638 diacylglycerol (homo sapiens) [cytosol] + 0.0199374 dATP [cytosol] + 0.0133801 dCTP [cytosol] + 0.0133507 dGTP [cytosol] + 0.0199221 dTTP [cytosol] + 0.319051 L-Glutamine [cytosol] + 0.387401 L-Glutamate [cytosol] + 0.504294 Glycine [cytosol] + 0.0342859 glycogen, structure 2 (glycogenin-1,6-{7[1,4-Glc], 4[1,4-Glc]}) [cytosol] + 0.0556531 GTP [cytosol] + 35 H2O [cytosol] + 0.00824671 Hexadecanoate (n-C16:0) [cytosol] + 0.00329682 Hexadecenoate (n-C16:1) [cytosol] + 0.319813 L-Isoleucine [cytosol] + 0.548692 L-Leucine [cytosol] + 0.00245648 lysophosphatidylcholine (homo sapiens) [cytosol] + 0.552717 L-Lysine [cytosol] + 0.00144773 monoacylglycerol 2 (homo sapiens) [cytosol] + 0.00493304 octadecanoate (n-C18:0) [cytosol] + 0.0279279 octadecenoate (n-C18:1) [cytosol] + 0.0105849 phosphatidic acid (homo sapiens) [cytosol] + 0.00498776 phosphatidylinositol (homo sapiens) [cytosol] + 0.0227501 Phosphatidylcholine (homo sapiens) [cytosol] + 0.0181091 phosphatidylethanolamine (homo sapiens) [cytosol] + 0.170743 L-Phenylalanine [cytosol] + 0.00677026 phosphatidylserine (homo sapiens) [cytosol] + 0.385852 L-Serine [cytosol] + 0.010158 sphingomyelin (homo sapiens) [cytosol] + 0.378004 L-Threonine [cytosol] + 0.0398475 L-Tryptophan [cytosol] + 0.150141 L-Tyrosine [cytosol] + 0.0629679 UTP [cytosol] + 0.385554 L-Valine [cytosol] + 0.23785 L-Proline [mitochondrion] + 0.0290214 Cholesterol [endoplasmic reticulum] + 0.024777 cholesterol ester [endoplasmic reticulum] → 35 ADP [cytosol] + 35 H+ [cytosol] + 35 Phosphate [cytosol]. biomass_reaction, no gene assigned.
- H2O + Octadecenoyl-CoA (n-C18:1CoA) → CoA + H+ + octadecenoate (n-C18:1) in the cytosol. RE3245C, no gene assigned.
- FAD + H+ + NADH → FADH2 + NAD+ in the cytosol. RE3347C, no gene assigned.
- NAD+ + L-Threonine → H+ + NADH + L-2-Amino-3-oxobutanoate in the cytosol. THR3D, no gene assigned.
- 10-Formyltetrahydrofolate + H2O + NADP+ → CO2 + H+ + NADPH + 5,6,7,8-Tetrahydrofolate in the mitochondrion. FTHFDHm, no gene assigned.
- NADPH → H+ + NADP+ in the cytosol. DM_nadph[c], no gene assigned.
- NADPH → H+ + NADP+ in the mitochondrion. DM_nadph[m], no gene assigned.
- NADH + NADP+ → NAD+ + NADPH in the mitochondrion. DM_nadh_trans[m], no gene assigned.